# Cardiolipin Biosynthesis CL(16:1(9Z)/18:2(9Z,12Z)/18:3(9Z,12Z,15Z)/20:4(5Z,8Z,11Z,14Z)) (SMP0084229, PW085247)

Organism: Caenorhabditis elegans
Category: Metabolite Pathway / Metabolic

## Summary
Cardiolipin (CL) is an important component of the inner mitochondrial membrane where it constitutes about 20% of the total lipid composition. It is essential for the optimal function of numerous enzymes that are involved in mitochondrial energy metabolism (Wikipedia). Cardiolipin biosynthesis occurs mainly in the mitochondria, but there also exists an alternative synthesis route for CDP-diacylglycerol that takes place in the endoplasmic reticulum. This second route may supplement this pathway. All membrane-localized enzymes are coloured dark green in the image. First, dihydroxyacetone phosphate (or glycerone phosphate) from glycolysis is used by the cytosolic enzyme glycerol-3-phosphate dehydrogenase [NAD(+)] to synthesize sn-glycerol 3-phosphate. Second, the mitochondrial outer membrane enzyme glycerol-3-phosphate acyltransferase esterifies an acyl-group to the sn-1 position of sn-glycerol 3-phosphate to form 1-acyl-sn-glycerol 3-phosphate (lysophosphatidic acid or LPA). Third, the enzyme 1-acyl-sn-glycerol-3-phosphate acyltransferase converts LPA into phosphatidic acid (PA or 1,2-diacyl-sn-glycerol 3-phosphate) by esterifying an acyl-group to the sn-2 position of the glycerol backbone. PA is then transferred to the inner mitochondrial membrane to continue cardiolipin synthesis. Fourth, magnesium-dependent phosphatidate cytidylyltransferase catalyzes the conversion of PA into CDP-diacylglycerol. Fifth, CDP-diacylglycerol--glycerol-3-phosphate 3-phosphatidyltransferase synthesizes phosphatidylglycerophosphate (PGP). Sixth, phosphatidylglycerophosphatase and protein-tyrosine phosphatase dephosphorylates PGP to form phosphatidylglycerol (PG). Last, cardiolipin synthase catalyzes the synthesis of cardiolipin by transferring a phosphatidyl group from a second CDP-diacylglycerol to PG.

## Reactions
1. NADH + Dihydroxyacetone phosphate + Hydrogen Ion => NAD + Glycerol 3-phosphate; catalysed by Glycerol-3-phosphate dehydrogenase [NAD(+)], cytoplasmic (gpdh-2)
2. Palmitoleyl-CoA + Glycerol 3-phosphate => Coenzyme A + LPA(16:1(9Z)/0:0); catalysed by Probable glycerol-3-phosphate acyltransferase, mitochondrial (acl-6)
3. Linoleoyl-CoA + LPA(16:1(9Z)/0:0) => Coenzyme A + PA(16:1(9Z)/18:2(9Z,12Z)); catalysed by Putative 1-acyl-sn-glycerol-3-phosphate acyltransferase acl-1 (acl-1)
4. Transport: PA(16:1(9Z)/18:2(9Z,12Z)) [Mitochondrial Outer Membrane] => PA(16:1(9Z)/18:2(9Z,12Z)) [Mitochondrial Inner Membrane]
5. PA(16:1(9Z)/18:2(9Z,12Z)) + Cytidine triphosphate => Pyrophosphate + CDP-DG(16:1(9Z)/18:2(9Z,12Z)); catalysed by Phosphatidate cytidylyltransferase (cdgs-1); EC 2.7.7.41
6. CDP-DG(16:1(9Z)/18:2(9Z,12Z)) + Glycerol 3-phosphate => Cytidine monophosphate + PGP(16:1(9Z)/18:2(9Z,12Z)); catalysed by CDP-diacylglycerol--glycerol-3-phosphate 3-phosphatidyltransferase (pgs-1); EC 2.7.8.5
7. Water + PGP(16:1(9Z)/18:2(9Z,12Z)) => PG(16:1(9Z)/18:2(9Z,12Z)) + Phosphate; catalysed by Uncharacterized protein (F13D11.3)
8. CDP-DG(18:3(9Z,12Z,15Z)/20:4(5Z,8Z,11Z,14Z)) + PG(16:1(9Z)/18:2(9Z,12Z)) => CL(16:1(9Z)/18:2(9Z,12Z)/18:3(9Z,12Z,15Z)/20:4(5Z,8Z,11Z,14Z)) + Cytidine monophosphate; catalysed by Probable cardiolipin synthase (CMP-forming) (crls-1)

## Linked pathways
Glycolysis via Dihydroxyacetone phosphate

## Proteins
Probable glycerol-3-phosphate dehydrogenase 2 (gpdh-2, P34517); Probable cardiolipin synthase (CMP-forming) (crls-1, O01916); Uncharacterized protein (F13D11.3, Q19388); CDP-diacylglycerol--glycerol-3-phosphate 3-phosphatidyltransferase (pgs-1, Q9BL79); Phosphatidate cytidylyltransferase (cdgs-1, P53439); Putative 1-acyl-sn-glycerol-3-phosphate acyltransferase acl-1 (acl-1, Q93841); Probable glycerol-3-phosphate acyltransferase, mitochondrial (acl-6, Q22949)

## Metabolites
CDP-DG(16:1(9Z)/18:2(9Z,12Z)); CDP-DG(18:3(9Z,12Z,15Z)/20:4(5Z,8Z,11Z,14Z)); CL(16:1(9Z)/18:2(9Z,12Z)/18:3(9Z,12Z,15Z)/20:4(5Z,8Z,11Z,14Z)); Coenzyme A; Cytidine monophosphate; Cytidine triphosphate; Dihydroxyacetone phosphate; Glycerol 3-phosphate; Hydrogen Ion; LPA(16:1(9Z)/0:0); Linoleoyl-CoA; NAD; NADH; PA(16:1(9Z)/18:2(9Z,12Z)); PG(16:1(9Z)/18:2(9Z,12Z)); PGP(16:1(9Z)/18:2(9Z,12Z)); Palmitoleyl-CoA; Phosphate; Pyrophosphate; Water

## References
PMID 22409430, PMID 28978773, PMID 26121959, PMID 7906398, PMID 9851916, PMID 24449268